One subsystem of P3_C8 (Mvgnu/glyclact), a genome-scale metabolic model of an organism or community that the file does not name: 20 reactions and 26 genes.
The model file names no subsystems; reactions are grouped by the subsystem or pathway that their identifiers have in BiGG, VMH, KEGG or MetaCyc, so a group may be only a fragment of its pathway.

1. Aspartate carbamoyltransferase, EC 2.1.3.2
   L-Aspartate + Carbamoyl phosphate -> N-Carbamoyl-L-aspartate + H+ + Phosphate  (cytosol)
   Genes: BCBOFKEN_00497
   Rhea 20013, 20014; KEGG R01397; MetaNetX MNXR96080

2. Dihydroorotase, EC 3.5.2.3
   (S)-Dihydroorotate + H2O <-> N-Carbamoyl-L-aspartate + H+  (cytosol)
   Genes: BCBOFKEN_00498 or BCBOFKEN_05729
   Rhea 24296, 24297; KEGG R01993; MetaNetX MNXR97428

3. CTP synthase (glutamine), EC 6.3.4.2
   ATP + L-Glutamine + H2O + UTP -> ADP + CTP + L-Glutamate + 2 H+ + Phosphate  (cytosol)
   Genes: BCBOFKEN_03139
   Rhea 26426, 26427; KEGG R00573; MetaNetX MNXR96945

4. Dihydoorotic acid dehydrogenase  irreversible, EC 1.3.99.11
   (S)-Dihydroorotate + O2 -> Hydrogen peroxide + Orotate  (cytosol)
   Genes: BCBOFKEN_00501 and BCBOFKEN_00502
   Rhea 15441, 15442; MetaNetX MNXR97426

5. Orotate phosphoribosyltransferase, EC 2.4.2.10
   Orotidine 5'-phosphate + Diphosphate <-> Orotate + 5-Phospho-alpha-D-ribose 1-diphosphate  (cytosol)
   Genes: BCBOFKEN_00504
   Rhea 10380, 10381; KEGG R01870; MetaNetX MNXR102231

6. Glutamine phosphoribosyldiphosphate amidotransferase, EC 2.4.2.14
   L-Glutamine + H2O + 5-Phospho-alpha-D-ribose 1-diphosphate -> L-Glutamate + Diphosphate + 5-Phospho-beta-D-ribosylamine  (cytosol)
   Genes: BCBOFKEN_05940
   Rhea 14905, 14906; KEGG R01072; MetaNetX MNXR100287

7. Phosphoribosylglycinamide synthase, EC 6.3.4.13
   ATP + Glycine + 5-Phospho-beta-D-ribosylamine <-> ADP + N1-(5-Phospho-D-ribosyl)glycinamide + H+ + Phosphate  (cytosol)
   Genes: BCBOFKEN_03682
   KEGG R04144; MetaNetX MNXR103139

8. Phosphoribosylglycinamide formyltransferase, EC 2.1.2.2
   10-Formyltetrahydrofolate + N1-(5-Phospho-D-ribosyl)glycinamide <-> N2-Formyl-N1-(5-phospho-D-ribosyl)glycinamide + H+ + 5,6,7,8-Tetrahydrofolate  (cytosol)
   Genes: BCBOFKEN_05938
   Rhea 15053, 15054; KEGG R04325; MetaNetX MNXR99623

9. Phosphoribosylaminoimidazolecarboxamide formyltransferase, EC 2.1.2.3
   10-Formyltetrahydrofolate + 5-Amino-1-(5-Phospho-D-ribosyl)imidazole-4-carboxamide <-> 5-Formamido-1-(5-phospho-D-ribosyl)imidazole-4-carboxamide + 5,6,7,8-Tetrahydrofolate  (cytosol)
   Genes: BCBOFKEN_05937
   Rhea 22192, 22193; KEGG R04560; MetaNetX MNXR95639

10. IMP cyclohydrolase, EC 2.1.2.3, 3.5.4.10
   H2O + IMP <-> 5-Formamido-1-(5-phospho-D-ribosyl)imidazole-4-carboxamide  (cytosol)
   Genes: BCBOFKEN_05937
   Rhea 18445, 18446; KEGG R01127; MetaNetX MNXR100783

11. Orotidine-5'-phosphate decarboxylase, EC 4.1.1.23
   H+ + Orotidine 5'-phosphate -> CO2 + UMP  (cytosol)
   Genes: BCBOFKEN_00503
   Rhea 11596, 11597; KEGG R00965; MetaNetX MNXR102190

12. Phosphoribosylaminoimidazolesuccinocarboxamide synthase, EC 6.3.2.6
   5-amino-1-(5-phospho-D-ribosyl)imidazole-4-carboxylate + L-Aspartate + ATP -> (S)-2-[5-Amino-1-(5-phospho-D-ribosyl)imidazole-4-carboxamido]succinate + ADP + H+ + Phosphate  (cytosol)
   Genes: BCBOFKEN_05944
   Rhea 22628, 22629; KEGG R04591; MetaNetX MNXR108987

13. Adenylosuccinate lyase, EC 4.3.2.2
   (S)-2-[5-Amino-1-(5-phospho-D-ribosyl)imidazole-4-carboxamido]succinate <-> 5-Amino-1-(5-Phospho-D-ribosyl)imidazole-4-carboxamide + Fumarate  (cytosol)
   Genes: BCBOFKEN_05945
   Rhea 23920, 23921; KEGG R04559; MetaNetX MNXR108966

14. Adenylsuccinate lyase, EC 4.3.2.2
   N6-(1,2-Dicarboxyethyl)-AMP <-> AMP + Fumarate  (cytosol)
   Genes: BCBOFKEN_05945
   Rhea 16853, 16854; KEGG R01083; MetaNetX MNXR95493

15. YUMP synthetase
   Alpha-D-Ribose 5-phosphate + Uracil <-> H2O + Pseudouridine 5 phosphate  (cytosol)
   Genes: (BCBOFKEN_00575 and BCBOFKEN_05407) or (BCBOFKEN_00492 and BCBOFKEN_01269 and BCBOFKEN_04085)
   MetaNetX MNXR103310

16. Adenylosuccinate synthase, EC 6.3.4.4
   L-Aspartate + GTP + IMP -> N6-(1,2-Dicarboxyethyl)-AMP + GDP + 2 H+ + Phosphate  (cytosol)
   Genes: BCBOFKEN_03277
   Rhea 15753, 15754; KEGG R01135; MetaNetX MNXR95495

17. Guanylate kinase  GMPdATP, EC 2.7.4.8
   DATP + GMP <-> DADP + GDP  (cytosol)
   Genes: BCBOFKEN_00513
   MetaNetX MNXR100145

18. GMP reductase, EC 1.7.1.7
   GMP + 2 H+ + Nicotinamide adenine dinucleotide phosphate - reduced -> IMP + Nicotinamide adenine dinucleotide phosphate + Ammonium  (cytosol)
   Genes: BCBOFKEN_03252
   Rhea 17185, 17186; KEGG R01134; MetaNetX MNXR100382

19. IMP dehydrogenase, EC 1.1.1.205
   H2O + IMP + Nicotinamide adenine dinucleotide -> H+ + Nicotinamide adenine dinucleotide - reduced + Xanthosine 5'-phosphate  (cytosol)
   Genes: BCBOFKEN_00396 or BCBOFKEN_04510 or BCBOFKEN_05919
   Rhea 11708, 11709; KEGG R01130; MetaNetX MNXR100830

20. GMP synthase, EC 6.3.5.2
   ATP + L-Glutamine + H2O + Xanthosine 5'-phosphate -> AMP + L-Glutamate + GMP + 2 H+ + Diphosphate  (cytosol)
   Genes: BCBOFKEN_05899
   Rhea 11680, 11681; KEGG R01231; MetaNetX MNXR100384

Subsystem: Purine and Pyrimidine Biosynthesis